Transport in an organism or community that the file does not name
Subsystem of iIA409_La_W_Cu_mxalafor_bd (mkulyashov/20ZR_CS_GSM_model_mSystems), a genome-scale metabolic model of an organism or community that the file does not name. It holds 34 reactions and 71 genes.
The model file names no subsystems; reactions are grouped by the subsystem or pathway that their identifiers have in BiGG, VMH, KEGG or MetaCyc, so a group may be only a fragment of its pathway.

1. meoh transport from e to p
   methanol [extracellular space] → methanol [periplasm]

2. methanol dehydrogenase (cytochrome cL-mxaF)
   methanol [periplasm] + cytochrome cL [periplasm] + Ca+2 [periplasm] → 2 H+ [cytosol] + Reduced cytochrome cL [periplasm] + formaldehyde [periplasm] + Ca+2 [cytosol]
   Genes: MEALZ_3445 and MEALZ_3446 and MEALZ_3447 and MEALZ_3448

3. fald transport from p to c
   formaldehyde [periplasm] → formaldehyde [cytosol]

4. methanol dehydrogenase (xoxF)
   cytochrome cL [periplasm] + formaldehyde [periplasm] → 2 H+ [cytosol] + Reduced cytochrome cL [periplasm] + for [periplasm]
   Genes: MEALZ_3497

5. for transport from p to c
   for [periplasm] → formate [cytosol]

6. Tungsten dependent formate dehydrogenase
   NAD+ [cytosol] + formate [cytosol] + Tungstate [periplasm] → NADH [cytosol] + CO2 [cytosol] + Tungstate [cytosol]
   Genes: (MEALZ_0215 and MEALZ_0216 and MEALZ_0217) or (MEALZ_1882 and MEALZ_1883)

7. Tungstate transport via diffusion (periplasm to cell)
   Tungstate [cytosol] → Tungstate [periplasm]

8. methanol dehydrogenase (xoxF)
   Lanthanum+3 [periplasm] + methanol [periplasm] + cytochrome cL [periplasm] → Lanthanum+3 [cytosol] + formaldehyde [periplasm] + 2 H+ [cytosol] + Reduced cytochrome cL [periplasm]
   Genes: MEALZ_3497

9. Lanthanum transport via diffusion (periplasm to cell)
   Lanthanum+3 [cytosol] → Lanthanum+3 [periplasm]

10. ch4 transport from e to p
   methane [extracellular space] → methane [periplasm]

11. particulate methane monooxygenase
   methane [periplasm] + oxygen [periplasm] + a reduced electron acceptor [periplasm] + 2 H+ [cytosol] → methanol [periplasm] + H2O [periplasm] + an oxidized electron acceptor [periplasm]
   Genes: MEALZ_0514 and MEALZ_0515 and MEALZ_0516

12. ethanol dehydrogenase
   ethanol [periplasm] + an oxidized electron acceptor [periplasm] → acetaldehyde [periplasm] + a reduced electron acceptor [periplasm] + 2 H+ [cytosol]
   Genes: MEALZ_1375

13. acald  transport from p to c
   acetaldehyde [periplasm] → acetaldehyde [cytosol]

14. aldehyde dehydrogenase
   H2O [periplasm] + acetaldehyde [cytosol] + NAD+ [cytosol] → 2 H+ [cytosol] + NADH [cytosol] + acetate [cytosol]
   Genes: MEALZ_1576

15. particulate methane monooxygenase for c2h6
   oxygen [periplasm] + ethane [periplasm] + a reduced electron acceptor [periplasm] + 2 H+ [cytosol] → ethanol [periplasm] + H2O [periplasm] + an oxidized electron acceptor [periplasm]
   Genes: MEALZ_0514 and MEALZ_0515 and MEALZ_0516

16. o2 transport from e to p
   oxygen [extracellular space] → oxygen [periplasm]

17. h2o transport from p to e
   H2O [periplasm] ⇌ H2O [extracellular space]

18. o2 transport from e to c
   oxygen [extracellular space] ⇌ oxygen [cytosol]

19. h2o transport from c to p
   H2O [cytosol] ⇌ H2O [periplasm]

20. c2h6 transport from e to p
   ethane [extracellular space] → ethane [periplasm]

21. cytochrome-c oxidase
   0.5 oxygen [cytosol] + 2 H+ [cytosol] + Reduced cytochrome oxidase [periplasm] → H2O [cytosol] + cytochrome oxidase [periplasm]
   Genes: (MEALZ_1292 and MEALZ_1293 and MEALZ_1294 and MEALZ_1295) or (MEALZ_2312 and MEALZ_2315 and MEALZ_2316) or (MEALZ_1168 and MEALZ_1169 and MEALZ_1170 and MEALZ_1171 and MEALZ_1172 and MEALZ_1173)

22. nadh-ubiquinone reductase
   H+ [cytosol] + ubiquinone [periplasm] + NADH [cytosol] → ubiquinol [periplasm] + 0.4 proton motive force entity [periplasm] + NAD+ [cytosol]
   Genes: MEALZ_0375 or MEALZ_1287 or (MEALZ_1306 and MEALZ_3726) or (MEALZ_2228 and MEALZ_2234)

23. proton motive force
   proton motive force entity [periplasm] + 3 ADP [cytosol] + 3 phosphate [cytosol] → H2O [cytosol] + 3 ATP [cytosol]
   Genes: (MEALZ_0328 and MEALZ_0329 and MEALZ_0330 and MEALZ_0331 and MEALZ_0332 and MEALZ_0335 and MEALZ_0336) or MEALZ_0910 or (MEALZ_1651 and MEALZ_1652 and MEALZ_1653 and MEALZ_1654 and MEALZ_1655 and MEALZ_1657) or (MEALZ_3735 and MEALZ_3737 and MEALZ_3739 and MEALZ_3740 and MEALZ_3742 and MEALZ_3743)

24. ubiquinol to ubiquinol oxidase
   0.5 oxygen [periplasm] + 2 H+ [cytosol] + ubiquinol [periplasm] + ubuiqinol oxidase [periplasm] → H2O [cytosol] + ubiquinone [periplasm] + 0.4 proton motive force entity [periplasm] + Reduced ubuiqinol oxidase [periplasm]
   Genes: MEALZ_0274 and MEALZ_0275

25. phosphate abc transporter
   H2O [cytosol] + ATP [cytosol] + phosphate [extracellular space] → H+ [cytosol] + ADP [cytosol] + 2 phosphate [cytosol]
   Genes: MEALZ_1341 or MEALZ_1864

26. sulfate transport via abc system, EC 3.6.3.25
   H2O [cytosol] + ATP [cytosol] + sulfate [extracellular space] → H+ [cytosol] + ADP [cytosol] + phosphate [cytosol] + sulfate [cytosol]
   Genes: (MEALZ_0251 and MEALZ_0252 and MEALZ_0253) or (MEALZ_1966 and MEALZ_1967 and MEALZ_1968) or MEALZ_1329 or MEALZ_3256

27. fe2 transport from e to c
   H2O [cytosol] + ATP [cytosol] + Fe2+ [extracellular space] → H+ [cytosol] + ADP [cytosol] + phosphate [cytosol] + Fe2+ [cytosol]
   Genes: MEALZ_2422

28. mg2 transport from e to c
   H2O [cytosol] + ATP [cytosol] + Mg2+ [extracellular space] → H+ [cytosol] + ADP [cytosol] + phosphate [cytosol] + Mg2+ [cytosol]
   Genes: MEALZ_2422

29. cu2 transport from e to c
   H2O [cytosol] + ATP [cytosol] + copper [extracellular space] → H+ [cytosol] + ADP [cytosol] + phosphate [cytosol] + copper [cytosol]
   Genes: MEALZ_3945

30. no3 transport from e to c
   H2O [cytosol] + ATP [cytosol] + nitrate [extracellular space] → H+ [cytosol] + ADP [cytosol] + phosphate [cytosol] + nitrate [cytosol]
   Genes: MEALZ_1135 or MEALZ_2284

31. Tungstate transport via ABC system (exchange to periplasm)
   ATP [cytosol] + H2O [cytosol] + Tungstate [extracellular space] → Tungstate [periplasm] + ADP [cytosol] + H+ [cytosol] + phosphate [cytosol]

32. Lanthanum transport via ABC system (exchange to periplasm)
   ATP [cytosol] + H2O [cytosol] + Lanthanum+3 [extracellular space] → Lanthanum+3 [periplasm] + ADP [cytosol] + H+ [cytosol] + phosphate [cytosol]

33. Ca2  transport via ABC system (exchange to periplasm)
   ATP [cytosol] + H2O [cytosol] + Ca+2 [extracellular space] → Ca+2 [periplasm] + ADP [cytosol] + H+ [cytosol] + phosphate [cytosol]
   Genes: MEALZ_2422 or MEALZ_2573

34. Ca2 transport via diffusion (periplasm to cell)
   Ca+2 [periplasm] → Ca+2 [cytosol]
   Genes: MEALZ_2422 or MEALZ_2573 Closed in the default model.

Genes: MEALZ_0514, MEALZ_0515, MEALZ_0516, MEALZ_1375, MEALZ_3445, MEALZ_3446, MEALZ_3447, MEALZ_3448, MEALZ_1292, MEALZ_1293, MEALZ_1294, MEALZ_1295, MEALZ_2312, MEALZ_2315, MEALZ_2316, MEALZ_1168, MEALZ_1169, MEALZ_1170, MEALZ_1171, MEALZ_1172, MEALZ_1173, MEALZ_0328, MEALZ_0329, MEALZ_0330, MEALZ_0331, MEALZ_0332, MEALZ_0335, MEALZ_0336, MEALZ_0910, MEALZ_1651, MEALZ_1652, MEALZ_1653, MEALZ_1654, MEALZ_1655, MEALZ_1657, MEALZ_3735, MEALZ_3737, MEALZ_3739, MEALZ_3740, MEALZ_3742, MEALZ_3743, MEALZ_0375, MEALZ_1287, MEALZ_1306, MEALZ_3726, MEALZ_2228, MEALZ_2234, MEALZ_0274, MEALZ_0275, MEALZ_1576, MEALZ_1341, MEALZ_1864, MEALZ_0251, MEALZ_0252, MEALZ_0253, MEALZ_1966, MEALZ_1967, MEALZ_1968, MEALZ_1329, MEALZ_3256, MEALZ_2422, MEALZ_3945, MEALZ_1135, MEALZ_2284, MEALZ_2573, MEALZ_0215, MEALZ_0216, MEALZ_0217, MEALZ_1882, MEALZ_1883, MEALZ_3497